Exchange and demand reactions in an organism or community that the file does not name
Subsystem of csv_conversion (SystemsBioinformatics/cbmpy), a genome-scale metabolic model of an organism or community that the file does not name. It holds 67 reactions.

Boundary reactions, cytosol, leaves the system: 2-Oxoglutarate.

Boundary reactions, extracellular space, both ways: Biotin; Nicotinate; Pyridoxamine; 4-Aminobenzoate; Riboflavin C17H20N4O6; pnto_R; Inosine; H2O; Pyridoxine; Thiamin; H+; Orotate C5H3N2O4; Phosphate.

Boundary reactions, extracellular space, leaves the system: Folate; Pyruvate; Ammonium; Sulfate; Ethanol; CO2; Formate; Nitrate; Acetate; D-Lactate; Nitrite; L Ornithine C5H13N2O2; Spermidine; Glycolate C2H3O3; L-Lactate; Ammonia.

Boundary reactions, extracellular space, enters the system: L-Methionine; L-Arginine; Adenine; L-Glutamine; L-Aspartate; D-Glucose; Cytosine; L-Proline; L-Histidine; L-Leucine; Glycine; L-Valine; L-Alanine; Thymidine C10H14N2O5; L-Isoleucine; Citrate; L-Asparagine; L-Glutamate; Xanthine; L-Phenylalanine; Guanine; L-Cysteine; cyn; L-Serine; L-Lysine; L-Threonine; L-Tryptophan; L-Tyrosine.

Boundary reactions, extracellular space, closed by default: Trehalose; Sucrose C12H22O11; Succinate; D-Mannose; O2; actn_R; Cellobiose; R R 2 3 Butanediol C4H10O2; Maltose C12H22O11.